Transport reactions in Homo sapiens (part 2 of 22)
Subsystem of blankName (saracardoso/Metabolic_Models), a genome-scale metabolic model of Homo sapiens. It holds 4034 reactions and 586 genes.

159. 3-Methyl-Crotonyl-Glycine Transport, Extracellular
   chloride [cytosol] + 3 Na+ [cytosol] + 3-methylcrotonoylglycine [cytosol] => chloride [extracellular] + 3 Na+ [extracellular] + 3-methylcrotonoylglycine [extracellular]
   Genes: SLC6A5
   Evidence: PMID 20649585, 12719981 Closed in the default model.

160. MAR05457
   chloride [extracellular] + glycine [extracellular] + 3 Na+ [extracellular] => chloride [cytosol] + glycine [cytosol] + 3 Na+ [cytosol]
   Genes: SLC6A5 Closed in the default model.

161. Isovalerylglycine Transport, Extracellular
   chloride [cytosol] + 3 Na+ [cytosol] + isovalerylglycine [cytosol] <=> chloride [extracellular] + 3 Na+ [extracellular] + isovalerylglycine [extracellular]
   Genes: SLC6A5
   Evidence: PMID 20649585, 12719981

162. MAR06058
   chloride [extracellular] => chloride [cytosol]
   Genes: SLC26A7 or SLC26A9
   Evidence: PMID 12811560
   Rhea 29825, 29823; MetaNetX MNXR96797 Closed in the default model.

163. CLCFTRtm
   chloride [cytosol] => chloride [mitochondria]
   Rhea 29826, 29823 Closed in the default model.

164. Chloride Hydroxide Mitochondrial Transport
   hydroxide [cytosol] + chloride [mitochondria] => chloride [cytosol] + hydroxide [mitochondria] Closed in the default model.

165. MAR08747
   2 hydroxide [mitochondria] + thiamin-PP [cytosol] => 2 hydroxide [cytosol] + thiamin-PP [mitochondria]
   MetaNetX MNXR104824 Closed in the default model.

166. MAR06533
   2 chloride [extracellular] + hydroxide [cytosol] => 2 chloride [cytosol] + hydroxide [extracellular]
   Genes: SLC26A6

167. MAR07682
   5-formyl-THF [cytosol] + hydroxide [extracellular] => 5-formyl-THF [extracellular] + hydroxide [cytosol]
   Genes: SLC19A1
   Evidence: PMID 9602167
   MetaNetX MNXR95074 Closed in the default model.

168. 5-Formyltetrahydrofolate Transport via Anion Exchange
   5-formyl-THF [extracellular] + H2O [cytosol] <=> 5-formyl-THF [cytosol] + H2O [extracellular]
   Genes: SLC19A1
   Evidence: PMID 11375437, 14770311
   MetaNetX MNXR95074

169. MAR07686
   hydroxide [cytosol] + thiamin-P [extracellular] <=> hydroxide [extracellular] + thiamin-P [cytosol]
   Genes: SLC19A1
   Evidence: PMID 9602167
   MetaNetX MNXR104822

170. MAR07683
   5-methyl-THF [cytosol] + hydroxide [extracellular] => 5-methyl-THF [extracellular] + hydroxide [cytosol]
   Genes: SLC19A1
   Evidence: PMID 9602167
   MetaNetX MNXR95089 Closed in the default model.

171. 5-Methyltetrahydrofolate Transport via Anion Exchange
   5-methyl-THF [extracellular] + H2O [cytosol] <=> 5-methyl-THF [cytosol] + H2O [extracellular]
   Genes: SLC19A1
   Evidence: PMID 11375437, 14770311
   MetaNetX MNXR95089

172. MAR03916
   5-methyl-THF [cytosol] => 5-methyl-THF [extracellular]
   Genes: FOLR1 or FOLR3
   MetaNetX MNXR95088 Closed in the default model.

173. MAR08745
   hydroxide [cytosol] + thiamin-P [mitochondria] => hydroxide [mitochondria] + thiamin-P [cytosol]
   MetaNetX MNXR104822 Closed in the default model.

174. Thiamine Monophosphate Transport in via Anion Antiport
   H2O [cytosol] + thiamin-P [extracellular] <=> H2O [extracellular] + thiamin-P [cytosol]
   Genes: SLC19A1
   Evidence: PMID 10542220, 14770311
   MetaNetX MNXR104822

175. Thiamine Monophosphate Transport, Mitochondrial
   H2O [mitochondria] + thiamin-P [cytosol] <=> H2O [cytosol] + thiamin-P [mitochondria]
   Evidence: PMID 12014993, 9755848
   MetaNetX MNXR104822

176. Hydroxyprogesterone Transport, Antiport
   20alpha-hydroxy-4-pregnen-3-one [extracellular] + hydroxide [cytosol] <=> 20alpha-hydroxy-4-pregnen-3-one [cytosol] + hydroxide [extracellular]
   Genes: SLC19A1
   Evidence: PMID 17687501

177. MAR07977
   20alpha-hydroxy-4-pregnen-3-one [cytosol] => 20alpha-hydroxy-4-pregnen-3-one [extracellular]
   MetaNetX MNXR95899 Closed in the default model.

178. Hydroxyprogesterone Transport, Active
   20alpha-hydroxy-4-pregnen-3-one [extracellular] + ATP [cytosol] + H2O [cytosol] + Na+ [extracellular] => 20alpha-hydroxy-4-pregnen-3-one [cytosol] + ADP [cytosol] + H+ [cytosol] + Na+ [cytosol] + Pi [cytosol]
   Evidence: PMID 14980004 Closed in the default model.

179. MAR07684
   folate [cytosol] + hydroxide [extracellular] => folate [extracellular] + hydroxide [cytosol]
   Genes: SLC19A1
   Evidence: PMID 9602167
   MetaNetX MNXR99613 Closed in the default model.

180. MAR05007
   folate [extracellular] => folate [cytosol]
   Genes: FOLR1 or FOLR3 or FOLR2
   Evidence: PMID 14739191, 14977409, 14998787, 16109384, 16171773, 16750224
   MetaNetX MNXR105408 Closed in the default model.

181. MAR05006
   folate [cytosol] => folate [mitochondria]
   Evidence: PMID 14739191, 14977409, 14998787, 16109384, 16171773, 16750224
   MetaNetX MNXR105408

182. Folate Transport via Anion Antiport, EC 3.1.3.11
   folate [extracellular] + H2O [cytosol] <=> folate [cytosol] + H2O [extracellular]
   Genes: SLC19A1
   Evidence: PMID 11375437, 14770311
   MetaNetX MNXR99613

183. Folate Transport by ABCa11
   ATP [cytosol] + folate [cytosol] + H2O [cytosol] => ADP [cytosol] + folate [extracellular] + H+ [cytosol] + Pi [cytosol]
   Genes: ABCB4 or ABCC2 or ABCC1 or ABCC5 or ABCG2 or ABCC11 or ABCC4 Closed in the default model.

184. Transport of Folate
   folate [extracellular] + H+ [extracellular] => folate [cytosol] + H+ [cytosol]
   Genes: SLC46A1
   Evidence: PMID 19762432
   MetaNetX MNXR99612 Closed in the default model.

185. Folate Transport by Oat1
   AKG [cytosol] + folate [extracellular] + Na+ [extracellular] => AKG [extracellular] + folate [cytosol] + Na+ [cytosol]
   Genes: SLC22A6 Closed in the default model.

186. Transport of Glutarate, Extracellular, Antiport
   AKG [extracellular] + Glutarate [cytosol] => AKG [cytosol] + Glutarate [extracellular]
   Genes: SLC22A8 Closed in the default model.

187. Transport of Kynurenic Acid
   AKG [cytosol] + 4-hydroxy-2-quinolinecarboxylic acid [extracellular] => 4-hydroxy-2-quinolinecarboxylic acid [cytosol] + AKG [extracellular]
   Genes: SLC22A8 or SLC22A6 Closed in the default model.

188. Transport of Kynurenic Acid
   4-hydroxy-2-quinolinecarboxylic acid [extracellular] <=> 4-hydroxy-2-quinolinecarboxylic acid [cytosol]

189. Transport by Oat1/Oat3 into Extracellular Space
   AKG [cytosol] + 5-hydroxytryptophol [extracellular] <=> 5-hydroxytryptophol [cytosol] + AKG [extracellular]
   Genes: SLC22A8 or SLC22A6
   Evidence: PMID 14737013

190. Folate Transport by Oats
   folate [extracellular] + sulfate [cytosol] => folate [cytosol] + sulfate [extracellular]
   Genes: SLC22A7 or SLC22A8 or SLC22A11 Closed in the default model.

191. MAR04946
   2 HCO3- [cytosol] + sulfate [extracellular] => 2 HCO3- [extracellular] + sulfate [cytosol]
   Genes: SLC26A3 or SLC26A8 or SLC26A1 or SLC26A7 or SLC26A2 or SLC26A9 or SLC26A11
   Evidence: PMID 12759755
   MetaNetX MNXR104463 Closed in the default model.

192. Transport of Phosphoenolpyruvate, EC 1.5.1.2
   HCO3- [extracellular] + PEP [cytosol] <=> HCO3- [cytosol] + PEP [extracellular]

193. MAR01900
   HCO3- [cytosol] + noradrenaline [extracellular] + S-glutathionyl-ethacrynic acid [cytosol] => HCO3- [extracellular] + noradrenaline [cytosol] + S-glutathionyl-ethacrynic acid [extracellular]
   Genes: SLC7A9 or SLCO1A2 or SLCO1B3
   Evidence: PMID 14579113
   MetaNetX MNXR106302 Closed in the default model.

194. Transport of Deoxycholate, Antiport with Bicarbonate
   3alpha,12alpha-dihydroxy-5beta-cholanate [cytosol] + HCO3- [extracellular] <=> HCO3- [cytosol] + 3alpha,12alpha-dihydroxy-5beta-cholanate [extracellular]
   Evidence: PMID 9334206

195. MAR01901
   glutathionyl-leukotriene C4 [cytosol] + HCO3- [cytosol] + serotonin [extracellular] => glutathionyl-leukotriene C4 [extracellular] + HCO3- [extracellular] + serotonin [cytosol]
   Genes: SLC7A9 or SLCO1A2 or SLCO1B3
   Evidence: PMID 14579113
   MetaNetX MNXR106303 Closed in the default model.

196. Transport of Taurodeoxycholate, Antiport with Bicarbonate
   HCO3- [extracellular] + taurodeoxycholate [cytosol] <=> HCO3- [cytosol] + taurodeoxycholate [extracellular]
   Evidence: PMID 9334206

197. MAR01902
   HCO3- [cytosol] + serotonin [extracellular] + S-glutathionyl-2-4-dinitrobenzene [cytosol] => HCO3- [extracellular] + serotonin [cytosol] + S-glutathionyl-2-4-dinitrobenzene [extracellular]
   Genes: SLC7A9 or SLCO1A2 or SLCO1B3
   Evidence: PMID 14579113
   MetaNetX MNXR106304 Closed in the default model.

198. Transport of 5Beta-Cholestane-3Alpha, 7Alpha, 12Alpha, 24S, 25-Pentol, Atiport with Bicarbonate
   HCO3- [extracellular] + 5beta-cholestane-3alpha,7alpha,12alpha,24s,25-pentol [cytosol] => HCO3- [cytosol] + 5beta-cholestane-3alpha,7alpha,12alpha,24s,25-pentol [extracellular]
   Evidence: PMID 9334206 Closed in the default model.

199. MAR01903
   HCO3- [cytosol] + serotonin [extracellular] + S-glutathionyl-ethacrynic acid [cytosol] => HCO3- [extracellular] + serotonin [cytosol] + S-glutathionyl-ethacrynic acid [extracellular]
   Genes: SLC7A9 or SLCO1A2 or SLCO1B3
   Evidence: PMID 14579113
   MetaNetX MNXR106305 Closed in the default model.

200. Malonate Transport, Antiport with Bicarbonate
   HCO3- [extracellular] + malonate [cytosol] => HCO3- [cytosol] + malonate [extracellular]
   Evidence: PMID 3627105 Closed in the default model.

201. MAR01904
   acetylcholine [extracellular] + glutathionyl-leukotriene C4 [cytosol] + HCO3- [cytosol] => acetylcholine [cytosol] + glutathionyl-leukotriene C4 [extracellular] + HCO3- [extracellular]
   Genes: SLC7A9 or SLCO1A2 or SLCO1B3
   Evidence: PMID 14579113
   MetaNetX MNXR106306 Closed in the default model.

202. MAR06245
   acetylcholine [cytosol] => acetylcholine [extracellular]
   Genes: SLC22A2 or SLC22A3 or SLC22A1
   Evidence: PMID 12883891
   MetaNetX MNXR95267 Closed in the default model.

203. MAR01905
   acetylcholine [extracellular] + HCO3- [cytosol] + S-glutathionyl-2-4-dinitrobenzene [cytosol] => acetylcholine [cytosol] + HCO3- [extracellular] + S-glutathionyl-2-4-dinitrobenzene [extracellular]
   Genes: SLC7A9 or SLCO1A2 or SLCO1B3
   Evidence: PMID 14579113
   MetaNetX MNXR106307 Closed in the default model.

204. MAR07681
   3 acetylcholine [cytosol] + 2 ATP [cytosol] + 2 H2O [cytosol] => 3 acetylcholine [extracellular] + 2 ADP [cytosol] + 2 H+ [cytosol] + 2 Pi [cytosol]
   Genes: SLC18A3
   MetaNetX MNXR95266 Closed in the default model.

205. MAR01906
   acetylcholine [extracellular] + HCO3- [cytosol] + S-glutathionyl-ethacrynic acid [cytosol] => acetylcholine [cytosol] + HCO3- [extracellular] + S-glutathionyl-ethacrynic acid [extracellular]
   Genes: SLC7A9 or SLCO1A2 or SLCO1B3
   Evidence: PMID 14579113
   MetaNetX MNXR106308 Closed in the default model.

206. MAR08363
   acetylcholine [cytosol] => acetylcholine [nucleus]
   MetaNetX MNXR95267 Closed in the default model.

207. Acetylcholine Secretion via Secretory Vesicle (ATP Driven)
   acetylcholine [cytosol] + ATP [cytosol] + H2O [cytosol] => acetylcholine [extracellular] + ADP [cytosol] + H+ [cytosol] + Pi [cytosol]
   Genes: SLC18A3
   Evidence: PMID 12827358, 15383652
   MetaNetX MNXR95266 Closed in the default model.

208. MAR06216
   acetylcholine [extracellular] + GSH [cytosol] + HCO3- [cytosol] => acetylcholine [cytosol] + GSH [extracellular] + HCO3- [extracellular]
   Genes: SLCO1A2 and SLCO1B3
   Evidence: PMID 14579113
   MetaNetX MNXR106208 Closed in the default model.

209. Ursodeoxycholic acid 3-sulfate transport via bicarbonate countertransport
   HCO3- [cytosol] + Ursodeoxycholic acid 3-sulfate [extracellular] <=> HCO3- [extracellular] + Ursodeoxycholic acid 3-sulfate [cytosol]
   Genes: SLCO1B3 or SLCO1B1
   Evidence: PMID 19131563

210. Ursodeoxycholic acid 3-sulfate ABC bile acid transporter
   ATP [cytosol] + H2O [cytosol] + Ursodeoxycholic acid 3-sulfate [cytosol] => ADP [cytosol] + H+ [cytosol] + Pi [cytosol] + Ursodeoxycholic acid 3-sulfate [extracellular]
   Genes: ABCC2 or ABCC3 or ABCG2 or ABCC4
   Evidence: PMID 19131563, 25210150 Closed in the default model.

211. MAR01907
   dopamine [extracellular] + glutathionyl-leukotriene C4 [cytosol] + HCO3- [cytosol] => dopamine [cytosol] + glutathionyl-leukotriene C4 [extracellular] + HCO3- [extracellular]
   Genes: SLC7A9 or SLCO1A2 or SLCO1B3
   Evidence: PMID 14579113
   MetaNetX MNXR106309 Closed in the default model.

212. MAR06732
   dopamine [cytosol] => dopamine [extracellular]
   Genes: SLC22A2 or SLC22A3 or SLC29A4 or SLC22A1
   Evidence: PMID 12883891
   MetaNetX MNXR97758 Closed in the default model.

213. MAR01908
   dopamine [extracellular] + HCO3- [cytosol] + S-glutathionyl-2-4-dinitrobenzene [cytosol] => dopamine [cytosol] + HCO3- [extracellular] + S-glutathionyl-2-4-dinitrobenzene [extracellular]
   Genes: SLC7A9 or SLCO1A2 or SLCO1B3
   Evidence: PMID 14579113
   MetaNetX MNXR106310 Closed in the default model.

214. MAR07636
   2 ATP [cytosol] + 3 dopamine [cytosol] + 2 H2O [cytosol] => 2 ADP [cytosol] + 3 dopamine [extracellular] + 2 H+ [cytosol] + 2 Pi [cytosol]
   Genes: SLC18A1 or SLC18A2
   MetaNetX MNXR97756 Closed in the default model.

215. MAR01909
   dopamine [extracellular] + HCO3- [cytosol] + S-glutathionyl-ethacrynic acid [cytosol] => dopamine [cytosol] + HCO3- [extracellular] + S-glutathionyl-ethacrynic acid [extracellular]
   Genes: SLC7A9 or SLCO1A2 or SLCO1B3
   Evidence: PMID 14579113
   MetaNetX MNXR106311 Closed in the default model.

216. Secretion of Dopamine via Secretory Vesicle (ATP Driven), EC 2.1.1.6
   ATP [cytosol] + dopamine [cytosol] + H2O [cytosol] => ADP [cytosol] + dopamine [extracellular] + H+ [cytosol] + Pi [cytosol]
   Genes: SLC18A1 or SLC18A2
   Evidence: PMID 12827358, 15383652
   MetaNetX MNXR97756 Closed in the default model.

217. MAR06217
   dopamine [extracellular] + GSH [cytosol] + HCO3- [cytosol] => dopamine [cytosol] + GSH [extracellular] + HCO3- [extracellular]
   Genes: SLCO1A2 and SLCO1B3
   Evidence: PMID 14579113
   MetaNetX MNXR106209 Closed in the default model.

218. Dopa Transport by Ent4
   dopamine [extracellular] + H+ [extracellular] <=> dopamine [cytosol] + H+ [cytosol]
   Genes: SLC29A4

219. MAR06733
   dopamine [extracellular] + 2 Na+ [extracellular] => dopamine [cytosol] + 2 Na+ [cytosol]
   Genes: SLC6A2 or SLC6A3 Closed in the default model.

220. MAR09614
   dopamine [extracellular] + Na+ [extracellular] => dopamine [cytosol] + Na+ [cytosol]
   Genes: SLC6A3 Closed in the default model.

221. MAR04433
   glutathionyl-leukotriene C4 [cytosol] + HCO3- [cytosol] + histamine [extracellular] => glutathionyl-leukotriene C4 [extracellular] + HCO3- [extracellular] + histamine [cytosol]
   Genes: SLCO1A2 and SLCO1B3
   Evidence: PMID 14579113
   MetaNetX MNXR106297 Closed in the default model.

222. MAR04999
   histamine [cytosol] => histamine [extracellular]
   Genes: SLC22A2 or SLC22A3 or SLC22A1
   Evidence: PMID 12883891
   MetaNetX MNXR100641 Closed in the default model.

223. MAR04434
   HCO3- [cytosol] + histamine [extracellular] + S-glutathionyl-2-4-dinitrobenzene [cytosol] => HCO3- [extracellular] + histamine [cytosol] + S-glutathionyl-2-4-dinitrobenzene [extracellular]
   Genes: SLCO1A2 and SLCO1B3
   Evidence: PMID 14579113
   MetaNetX MNXR106298 Closed in the default model.

224. MAR07633
   2 ATP [cytosol] + 2 H2O [cytosol] + 3 histamine [cytosol] => 2 ADP [cytosol] + 2 H+ [cytosol] + 3 histamine [extracellular] + 2 Pi [cytosol]
   Genes: SLC18A1 or SLC18A2
   MetaNetX MNXR100640

225. MAR04435
   HCO3- [cytosol] + histamine [extracellular] + S-glutathionyl-ethacrynic acid [cytosol] => HCO3- [extracellular] + histamine [cytosol] + S-glutathionyl-ethacrynic acid [extracellular]
   Genes: SLCO1A2 and SLCO1B3
   Evidence: PMID 14579113
   MetaNetX MNXR106299 Closed in the default model.

226. Histamine Secretion via Secretory Vesicle (ATP Driven), EC 2.7.1.1
   ATP [cytosol] + H2O [cytosol] + histamine [cytosol] => ADP [cytosol] + H+ [cytosol] + histamine [extracellular] + Pi [cytosol]
   Genes: SLC18A1 or SLC18A2
   Evidence: PMID 12827358, 15383652
   MetaNetX MNXR100640 Closed in the default model.

227. MAR04436
   GSH [cytosol] + HCO3- [cytosol] + histamine [extracellular] => GSH [extracellular] + HCO3- [extracellular] + histamine [cytosol]
   Genes: SLCO1A2 and SLCO1B3
   Evidence: PMID 14579113
   MetaNetX MNXR106205 Closed in the default model.

228. S-Adenosyl-L-Methionine:Histamine N-Tele-Methyltransferase, Extracellular
   histamine + SAM => H+ + SAH + N-methylhistamine  (extracellular)
   Genes: HNMT
   Evidence: PMID 12358773

229. MAR05432
   HCO3- [cytosol] + Na+ [cytosol] => HCO3- [extracellular] + Na+ [extracellular]
   Genes: SLC4A7
   MetaNetX MNXR100485

230. MAR05448
   HCO3- [cytosol] + 2 Na+ [cytosol] => HCO3- [extracellular] + 2 Na+ [extracellular]
   Genes: SLC4A4 or SLC4A5
   Evidence: PMID 14722772
   MetaNetX MNXR100573 Closed in the default model.

231. MAR06062
   glycolithocholate [extracellular] + GSH [cytosol] + HCO3- [cytosol] => glycolithocholate [cytosol] + GSH [extracellular] + HCO3- [extracellular]
   Genes: SLCO1A2 and SLCO1B3
   Evidence: PMID 11076394, 11076396, 14579113
   MetaNetX MNXR106042 Closed in the default model.

232. MAR06063
   GSH [cytosol] + HCO3- [cytosol] + ursodeoxycholate [extracellular] => GSH [extracellular] + HCO3- [extracellular] + ursodeoxycholate [cytosol]
   Genes: SLCO1A2 and SLCO1B3
   Evidence: PMID 11076394, 11076396, 14579113
   MetaNetX MNXR106043 Closed in the default model.

233. Transport of Bile Acid, Ursodeoxycholate, Active Transport
   ATP [cytosol] + H2O [cytosol] + ursodeoxycholate [cytosol] => ADP [cytosol] + H+ [cytosol] + Pi [cytosol] + ursodeoxycholate [extracellular]
   Genes: ABCC2 or ABCB11 or ABCC3 or ABCC4
   Evidence: PMID 19498215 Closed in the default model.

234. MAR06078
   HCO3- [cytosol] + S-glutathionyl-2-4-dinitrobenzene [cytosol] + ursodeoxycholate [extracellular] => HCO3- [extracellular] + S-glutathionyl-2-4-dinitrobenzene [extracellular] + ursodeoxycholate [cytosol]
   Genes: SLCO1A2 and SLCO1B3
   Evidence: PMID 11076394, 11076396, 14579113
   MetaNetX MNXR106073 Closed in the default model.

235. MAR06079
   HCO3- [cytosol] + S-glutathionyl-ethacrynic acid [cytosol] + ursodeoxycholate [extracellular] => HCO3- [extracellular] + S-glutathionyl-ethacrynic acid [extracellular] + ursodeoxycholate [cytosol]
   Genes: SLCO1A2 and SLCO1B3
   Evidence: PMID 11076394, 11076396, 14579113
   MetaNetX MNXR106074 Closed in the default model.

236. Ursodeoxycholic acid transport via bicarbonate countertransport
   HCO3- [cytosol] + ursodeoxycholate [extracellular] => HCO3- [extracellular] + ursodeoxycholate [cytosol]
   Genes: SLCO1B3 or SLCO1B1 or SLC51A or SLC51B
   Evidence: PMID 25210150, 26579438 Closed in the default model.

237. Ursodeoxycholic acid transport via sodium cotransport
   2 Na+ [extracellular] + ursodeoxycholate [extracellular] => 2 Na+ [cytosol] + ursodeoxycholate [cytosol]
   Genes: SLC10A1 or SLC10A2
   Evidence: PMID 25210150, 26579438 Closed in the default model.

238. MAR06067
   GSH [cytosol] + HCO3- [cytosol] + sulfotaurolithocholate [extracellular] => GSH [extracellular] + HCO3- [extracellular] + sulfotaurolithocholate [cytosol]
   Genes: SLCO1A2 and SLCO1B3
   Evidence: PMID 11076394, 11076396, 14579113
   MetaNetX MNXR106047 Closed in the default model.

239. MAR06392
   ATP [cytosol] + H2O [cytosol] + sulfotaurolithocholate [cytosol] => ADP [cytosol] + H+ [cytosol] + Pi [cytosol] + sulfotaurolithocholate [extracellular]
   Genes: ABCC1
   Evidence: PMID 17404808
   MetaNetX MNXR106316 Closed in the default model.

240. MAR06089
   glutathionyl-leukotriene C4 [cytosol] + HCO3- [cytosol] + sulfotaurolithocholate [extracellular] => glutathionyl-leukotriene C4 [extracellular] + HCO3- [extracellular] + sulfotaurolithocholate [cytosol]
   Genes: SLCO1A2 and SLCO1B3
   Evidence: PMID 11076394, 11076396, 14579113
   MetaNetX MNXR106084 Closed in the default model.

241. MAR06090
   HCO3- [cytosol] + S-glutathionyl-2-4-dinitrobenzene [cytosol] + sulfotaurolithocholate [extracellular] => HCO3- [extracellular] + S-glutathionyl-2-4-dinitrobenzene [extracellular] + sulfotaurolithocholate [cytosol]
   Genes: SLCO1A2 and SLCO1B3
   Evidence: PMID 11076394, 11076396, 14579113
   MetaNetX MNXR106085 Closed in the default model.

242. MAR06091
   HCO3- [cytosol] + S-glutathionyl-ethacrynic acid [cytosol] + sulfotaurolithocholate [extracellular] => HCO3- [extracellular] + S-glutathionyl-ethacrynic acid [extracellular] + sulfotaurolithocholate [cytosol]
   Genes: SLCO1A2 and SLCO1B3
   Evidence: PMID 11076394, 11076396, 14579113
   MetaNetX MNXR106086 Closed in the default model.

243. MAR09621
   Na+ [extracellular] + sulfotaurolithocholate [extracellular] => Na+ [cytosol] + sulfotaurolithocholate [cytosol]
   Genes: SLC10A6

244. MAR06068
   glutathionyl-leukotriene C4 [cytosol] + HCO3- [cytosol] + lithocholate [extracellular] => glutathionyl-leukotriene C4 [extracellular] + HCO3- [extracellular] + lithocholate [cytosol]
   Genes: SLCO1A2 and SLCO1B3
   Evidence: PMID 11076394, 11076396, 14579113
   MetaNetX MNXR106063 Closed in the default model.

245. Transport of Lithocholate, Active Transport, EC 6.3.2.11
   ATP [cytosol] + H2O [cytosol] + lithocholate [cytosol] => ADP [cytosol] + H+ [cytosol] + lithocholate [extracellular] + Pi [cytosol]
   Genes: ABCB11 or ABCC3 or ABCC11
   Evidence: PMID 19498215 Closed in the default model.

246. MAR06069
   HCO3- [cytosol] + lithocholate [extracellular] + S-glutathionyl-2-4-dinitrobenzene [cytosol] => HCO3- [extracellular] + lithocholate [cytosol] + S-glutathionyl-2-4-dinitrobenzene [extracellular]
   Genes: SLCO1A2 and SLCO1B3
   Evidence: PMID 11076394, 11076396, 14579113
   MetaNetX MNXR106064 Closed in the default model.

247. Transport of Lithocholate, Sodium Symport
   lithocholate [cytosol] + Na+ [cytosol] => lithocholate [extracellular] + Na+ [extracellular]
   Genes: SLC10A1
   Evidence: PMID 19498215 Closed in the default model.

248. MAR06070
   HCO3- [cytosol] + lithocholate [extracellular] + S-glutathionyl-ethacrynic acid [cytosol] => HCO3- [extracellular] + lithocholate [cytosol] + S-glutathionyl-ethacrynic acid [extracellular]
   Genes: SLCO1A2 and SLCO1B3
   Evidence: PMID 11076394, 11076396, 14579113
   MetaNetX MNXR106065 Closed in the default model.

249. MAR06071
   glutathionyl-leukotriene C4 [cytosol] + HCO3- [cytosol] + taurolithocholate [extracellular] => glutathionyl-leukotriene C4 [extracellular] + HCO3- [extracellular] + taurolithocholate [cytosol]
   Genes: SLCO1A2 and SLCO1B3
   Evidence: PMID 11076394, 11076396, 14579113
   MetaNetX MNXR106066 Closed in the default model.

250. Transprot of Taurolithocholate, Peroxisomal
   taurolithocholate [cytosol] => taurolithocholate [peroxisome] Closed in the default model.

251. MAR06072
   HCO3- [cytosol] + S-glutathionyl-2-4-dinitrobenzene [cytosol] + taurolithocholate [extracellular] => HCO3- [extracellular] + S-glutathionyl-2-4-dinitrobenzene [extracellular] + taurolithocholate [cytosol]
   Genes: SLCO1A2 and SLCO1B3
   Evidence: PMID 11076394, 11076396, 14579113
   MetaNetX MNXR106067 Closed in the default model.

252. MAR06073
   HCO3- [cytosol] + S-glutathionyl-ethacrynic acid [cytosol] + taurolithocholate [extracellular] => HCO3- [extracellular] + S-glutathionyl-ethacrynic acid [extracellular] + taurolithocholate [cytosol]
   Genes: SLCO1A2 and SLCO1B3
   Evidence: PMID 11076394, 11076396, 14579113
   MetaNetX MNXR106068 Closed in the default model.

253. MAR06074
   glutathionyl-leukotriene C4 [cytosol] + glycolithocholate [extracellular] + HCO3- [cytosol] => glutathionyl-leukotriene C4 [extracellular] + glycolithocholate [cytosol] + HCO3- [extracellular]
   Genes: SLCO1A2 and SLCO1B3
   Evidence: PMID 11076394, 11076396, 14579113
   MetaNetX MNXR106069 Closed in the default model.

254. MAR06075
   glycolithocholate [extracellular] + HCO3- [cytosol] + S-glutathionyl-2-4-dinitrobenzene [cytosol] => glycolithocholate [cytosol] + HCO3- [extracellular] + S-glutathionyl-2-4-dinitrobenzene [extracellular]
   Genes: SLCO1A2 and SLCO1B3
   Evidence: PMID 11076394, 11076396, 14579113
   MetaNetX MNXR106070 Closed in the default model.

255. MAR06076
   glycolithocholate [extracellular] + HCO3- [cytosol] + S-glutathionyl-ethacrynic acid [cytosol] => glycolithocholate [cytosol] + HCO3- [extracellular] + S-glutathionyl-ethacrynic acid [extracellular]
   Genes: SLCO1A2 and SLCO1B3
   Evidence: PMID 11076394, 11076396, 14579113
   MetaNetX MNXR106071 Closed in the default model.

256. MAR06080
   glutathionyl-leukotriene C4 [cytosol] + HCO3- [cytosol] + tauroursodeoxycholate [extracellular] => glutathionyl-leukotriene C4 [extracellular] + HCO3- [extracellular] + tauroursodeoxycholate [cytosol]
   Genes: SLCO1A2 and SLCO1B3
   Evidence: PMID 11076394, 11076396, 14579113
   MetaNetX MNXR106075 Closed in the default model.

257. MAR06081
   HCO3- [cytosol] + S-glutathionyl-2-4-dinitrobenzene [cytosol] + tauroursodeoxycholate [extracellular] => HCO3- [extracellular] + S-glutathionyl-2-4-dinitrobenzene [extracellular] + tauroursodeoxycholate [cytosol]
   Genes: SLCO1A2 and SLCO1B3
   Evidence: PMID 11076394, 11076396, 14579113
   MetaNetX MNXR106076 Closed in the default model.

258. MAR06082
   HCO3- [cytosol] + S-glutathionyl-ethacrynic acid [cytosol] + tauroursodeoxycholate [extracellular] => HCO3- [extracellular] + S-glutathionyl-ethacrynic acid [extracellular] + tauroursodeoxycholate [cytosol]
   Genes: SLCO1A2 and SLCO1B3
   Evidence: PMID 11076394, 11076396, 14579113
   MetaNetX MNXR106077 Closed in the default model.

259. MAR06083
   glutathionyl-leukotriene C4 [cytosol] + glycoursodeoxycholate [extracellular] + HCO3- [cytosol] => glutathionyl-leukotriene C4 [extracellular] + glycoursodeoxycholate [cytosol] + HCO3- [extracellular]
   Genes: SLCO1A2 and SLCO1B3
   Evidence: PMID 11076394, 11076396, 14579113
   MetaNetX MNXR106078 Closed in the default model.

260. MAR06084
   glycoursodeoxycholate [extracellular] + HCO3- [cytosol] + S-glutathionyl-2-4-dinitrobenzene [cytosol] => glycoursodeoxycholate [cytosol] + HCO3- [extracellular] + S-glutathionyl-2-4-dinitrobenzene [extracellular]
   Genes: SLCO1A2 and SLCO1B3
   Evidence: PMID 11076394, 11076396, 14579113
   MetaNetX MNXR106079 Closed in the default model.

261. MAR06085
   glycoursodeoxycholate [extracellular] + HCO3- [cytosol] + S-glutathionyl-ethacrynic acid [cytosol] => glycoursodeoxycholate [cytosol] + HCO3- [extracellular] + S-glutathionyl-ethacrynic acid [extracellular]
   Genes: SLCO1A2 and SLCO1B3
   Evidence: PMID 11076394, 11076396, 14579113
   MetaNetX MNXR106080 Closed in the default model.

262. MAR06086
   glutathionyl-leukotriene C4 [cytosol] + HCO3- [cytosol] + sulfoglycolithocholate [extracellular] => glutathionyl-leukotriene C4 [extracellular] + HCO3- [extracellular] + sulfoglycolithocholate [cytosol]
   Genes: SLCO1A2 and SLCO1B3
   Evidence: PMID 11076394, 11076396, 14579113
   MetaNetX MNXR106081 Closed in the default model.

263. MAR06087
   HCO3- [cytosol] + S-glutathionyl-2-4-dinitrobenzene [cytosol] + sulfoglycolithocholate [extracellular] => HCO3- [extracellular] + S-glutathionyl-2-4-dinitrobenzene [extracellular] + sulfoglycolithocholate [cytosol]
   Genes: SLCO1A2 and SLCO1B3
   Evidence: PMID 11076394, 11076396, 14579113
   MetaNetX MNXR106082 Closed in the default model.

264. MAR06088
   HCO3- [cytosol] + S-glutathionyl-ethacrynic acid [cytosol] + sulfoglycolithocholate [extracellular] => HCO3- [extracellular] + S-glutathionyl-ethacrynic acid [extracellular] + sulfoglycolithocholate [cytosol]
   Genes: SLCO1A2 and SLCO1B3
   Evidence: PMID 11076394, 11076396, 14579113
   MetaNetX MNXR106083 Closed in the default model.

265. MAR06092
   glutathionyl-leukotriene C4 [cytosol] + HCO3- [cytosol] + sulfochenodeoxycholate [extracellular] => glutathionyl-leukotriene C4 [extracellular] + HCO3- [extracellular] + sulfochenodeoxycholate [cytosol]
   Genes: SLCO1A2 and SLCO1B3
   Evidence: PMID 11076394, 11076396, 14579113
   MetaNetX MNXR106087 Closed in the default model.

266. Transport of Bile Acid, Sulfochenodeoxycholate, Active Transport
   ATP [cytosol] + H2O [cytosol] + sulfochenodeoxycholate [cytosol] => ADP [cytosol] + H+ [cytosol] + Pi [cytosol] + sulfochenodeoxycholate [extracellular]
   Genes: ABCC2 or ABCC3 or ABCG2 or ABCC4
   Evidence: PMID 19498215 Closed in the default model.

267. MAR05439
   2 Na+ [extracellular] + sulfochenodeoxycholate [extracellular] => 2 Na+ [cytosol] + sulfochenodeoxycholate [cytosol]
   Genes: SLC10A1 or SLC10A2
   Evidence: PMID 11076396, 11819755, 17404808, 6384004
   MetaNetX MNXR105485 Closed in the default model.

268. MAR06094
   HCO3- [cytosol] + S-glutathionyl-ethacrynic acid [cytosol] + sulfochenodeoxycholate [extracellular] => HCO3- [extracellular] + S-glutathionyl-ethacrynic acid [extracellular] + sulfochenodeoxycholate [cytosol]
   Genes: SLCO1A2 and SLCO1B3
   Evidence: PMID 11076394, 11076396, 14579113
   MetaNetX MNXR106089 Closed in the default model.

269. Chenodeoxycholic acid 3-sulfate transport via bicarbonate countertransport
   HCO3- [cytosol] + sulfochenodeoxycholate [extracellular] => HCO3- [extracellular] + sulfochenodeoxycholate [cytosol]
   Genes: SLCO1B3 or SLCO1B1
   Evidence: PMID 19131563 Closed in the default model.

270. MAR06096
   HCO3- [cytosol] + thyroxine [extracellular] => HCO3- [extracellular] + thyroxine [cytosol]
   Genes: SLCO1A2 or SLCO4A1 or SLCO1B1 or SLCO1C1
   MetaNetX MNXR104855 Closed in the default model.

271. MAR06055
   thyroxine [cytosol] => thyroxine [extracellular]
   Genes: SLCO4A1 or SLCO1B1 or SLCO1C1 or SLC16A2 or SLCO3A1
   Evidence: PMID 12883891, 12856180, 11023036, 1554704, 18021224, 4553030, 793184, 8725559, 8781017, 12739169
   MetaNetX MNXR104856 Closed in the default model.

272. MAR06111
   glutathionyl-leukotriene C4 [cytosol] + HCO3- [cytosol] + thyroxine [extracellular] => glutathionyl-leukotriene C4 [extracellular] + HCO3- [extracellular] + thyroxine [cytosol]
   Genes: SLCO1A2 and SLCO1B3
   Evidence: PMID 14579113, 11076396
   MetaNetX MNXR106103 Closed in the default model.

273. MAR06112
   HCO3- [cytosol] + S-glutathionyl-2-4-dinitrobenzene [cytosol] + thyroxine [extracellular] => HCO3- [extracellular] + S-glutathionyl-2-4-dinitrobenzene [extracellular] + thyroxine [cytosol]
   Genes: SLCO1A2 and SLCO1B3
   Evidence: PMID 14579113, 11076396
   MetaNetX MNXR106104 Closed in the default model.

274. MAR06113
   HCO3- [cytosol] + S-glutathionyl-ethacrynic acid [cytosol] + thyroxine [extracellular] => HCO3- [extracellular] + S-glutathionyl-ethacrynic acid [extracellular] + thyroxine [cytosol]
   Genes: SLCO1A2 and SLCO1B3
   Evidence: PMID 14579113, 11076396
   MetaNetX MNXR106105 Closed in the default model.

275. MAR06098
   HCO3- [cytosol] + triiodothyronine [extracellular] => HCO3- [extracellular] + triiodothyronine [cytosol]
   Genes: SLCO1A2 or SLCO4A1 or SLCO1B3 or SLCO1B1 or SLCO1C1
   MetaNetX MNXR104938 Closed in the default model.

276. MAR06056
   triiodothyronine [cytosol] <=> triiodothyronine [extracellular]
   Genes: SLC16A2
   Evidence: PMID 12883891, 12856180, 11023036, 1554704, 18021224, 4553030, 793184, 8725559, 8781017, 12739169
   MetaNetX MNXR104939

277. MAR06099
   GSH [cytosol] + HCO3- [cytosol] + triiodothyronine [extracellular] => GSH [extracellular] + HCO3- [extracellular] + triiodothyronine [cytosol]
   Genes: SLCO1A2 and SLCO1B3
   Evidence: PMID 11076394, 11076396, 14579113
   MetaNetX MNXR106092 Closed in the default model.

278. MAR06797
   triiodothyronine [cytosol] <=> triiodothyronine [endoplasmic reticulum]

279. MAR06114
   glutathionyl-leukotriene C4 [cytosol] + HCO3- [cytosol] + triiodothyronine [extracellular] => glutathionyl-leukotriene C4 [extracellular] + HCO3- [extracellular] + triiodothyronine [cytosol]
   Genes: SLCO1A2 and SLCO1B3
   Evidence: PMID 14579113, 11076396
   MetaNetX MNXR106106 Closed in the default model.

280. MAR06115
   HCO3- [cytosol] + S-glutathionyl-2-4-dinitrobenzene [cytosol] + triiodothyronine [extracellular] => HCO3- [extracellular] + S-glutathionyl-2-4-dinitrobenzene [extracellular] + triiodothyronine [cytosol]
   Genes: SLCO1A2 and SLCO1B3
   Evidence: PMID 14579113, 11076396
   MetaNetX MNXR106107 Closed in the default model.

281. MAR06116
   HCO3- [cytosol] + S-glutathionyl-ethacrynic acid [cytosol] + triiodothyronine [extracellular] => HCO3- [extracellular] + S-glutathionyl-ethacrynic acid [extracellular] + triiodothyronine [cytosol]
   Genes: SLCO1A2 and SLCO1B3
   Evidence: PMID 14579113, 11076396
   MetaNetX MNXR106108 Closed in the default model.

282. MAR06100
   GSH [cytosol] + HCO3- [cytosol] + reverse triiodthyronine [extracellular] => GSH [extracellular] + HCO3- [extracellular] + reverse triiodthyronine [cytosol]
   Genes: SLCO1A2 and SLCO1B3
   Evidence: PMID 11076394, 11076396, 14579113
   MetaNetX MNXR106093 Closed in the default model.

283. MAR06257
   reverse triiodthyronine [cytosol] => reverse triiodthyronine [extracellular]
   Genes: SLCO4A1 or SLCO1B1 or SLCO1C1
   Evidence: PMID 12883891, 12856180, 11023036, 1554704, 18021224, 4553030, 793184, 8725559, 8781017, 12739169
   MetaNetX MNXR106237 Closed in the default model.

284. MAR06117
   glutathionyl-leukotriene C4 [cytosol] + HCO3- [cytosol] + reverse triiodthyronine [extracellular] => glutathionyl-leukotriene C4 [extracellular] + HCO3- [extracellular] + reverse triiodthyronine [cytosol]
   Genes: SLCO1A2 and SLCO1B3
   Evidence: PMID 14579113, 11076396
   MetaNetX MNXR106109 Closed in the default model.

285. MAR06118
   HCO3- [cytosol] + reverse triiodthyronine [extracellular] + S-glutathionyl-2-4-dinitrobenzene [cytosol] => HCO3- [extracellular] + reverse triiodthyronine [cytosol] + S-glutathionyl-2-4-dinitrobenzene [extracellular]
   Genes: SLCO1A2 and SLCO1B3
   Evidence: PMID 14579113, 11076396
   MetaNetX MNXR106110 Closed in the default model.

286. MAR06119
   HCO3- [cytosol] + reverse triiodthyronine [extracellular] + S-glutathionyl-ethacrynic acid [cytosol] => HCO3- [extracellular] + reverse triiodthyronine [cytosol] + S-glutathionyl-ethacrynic acid [extracellular]
   Genes: SLCO1A2 and SLCO1B3
   Evidence: PMID 14579113, 11076396
   MetaNetX MNXR106111 Closed in the default model.

287. MAR06101
   HCO3- [cytosol] + prostaglandin E2 [extracellular] => HCO3- [extracellular] + prostaglandin E2 [cytosol]
   Genes: SLCO1A2 or SLCO4A1 or SLCO2A1 or SLCO3A1
   MetaNetX MNXR103201 Closed in the default model.

288. MAR08935
   ATP [cytosol] + H2O [cytosol] + prostaglandin E2 [cytosol] => ADP [cytosol] + H+ [cytosol] + Pi [cytosol] + prostaglandin E2 [extracellular]
   Genes: ABCC4
   MetaNetX MNXR103203 Closed in the default model.

289. MAR06102
   GSH [cytosol] + HCO3- [cytosol] + prostaglandin E2 [extracellular] => GSH [extracellular] + HCO3- [extracellular] + prostaglandin E2 [cytosol]
   Genes: SLCO1A2 and SLCO1B3
   Evidence: PMID 11076394, 11076396, 14579113
   MetaNetX MNXR106094 Closed in the default model.

290. Transport of Prostaglandin E2, Endoplasmatic Reticulum, EC 6.2.1.2
   prostaglandin E2 [endoplasmic reticulum] <=> prostaglandin E2 [cytosol]
   Rhea 50987, 50984

291. MAR06120
   glutathionyl-leukotriene C4 [cytosol] + HCO3- [cytosol] + prostaglandin E2 [extracellular] => glutathionyl-leukotriene C4 [extracellular] + HCO3- [extracellular] + prostaglandin E2 [cytosol]
   Genes: SLCO1A2 and SLCO1B3
   Evidence: PMID 14579113, 11076396
   MetaNetX MNXR106112 Closed in the default model.

292. MAR06121
   HCO3- [cytosol] + prostaglandin E2 [extracellular] + S-glutathionyl-2-4-dinitrobenzene [cytosol] => HCO3- [extracellular] + prostaglandin E2 [cytosol] + S-glutathionyl-2-4-dinitrobenzene [extracellular]
   Genes: SLCO1A2 and SLCO1B3
   Evidence: PMID 14579113, 11076396
   MetaNetX MNXR106113 Closed in the default model.

293. MAR06122
   HCO3- [cytosol] + prostaglandin E2 [extracellular] + S-glutathionyl-ethacrynic acid [cytosol] => HCO3- [extracellular] + prostaglandin E2 [cytosol] + S-glutathionyl-ethacrynic acid [extracellular]
   Genes: SLCO1A2 and SLCO1B3
   Evidence: PMID 14579113, 11076396
   MetaNetX MNXR106114 Closed in the default model.

294. MAR06246
   prostaglandin E2 [extracellular] => prostaglandin E2 [cytosol]
   Genes: SLC22A2 or SLC22A3 or SLCO2A1 or SLC22A1 or SLCO3A1
   Evidence: PMID 12883891, 12856180, 11023036, 1554704, 18021224, 4553030, 793184, 8725559, 8781017, 12739169
   Rhea 50985, 50984

295. MAR06104
   bilirubin-bisglucuronoside [extracellular] + GSH [cytosol] + HCO3- [cytosol] => bilirubin-bisglucuronoside [cytosol] + GSH [extracellular] + HCO3- [extracellular]
   Genes: SLCO1B1
   Evidence: PMID 11076394, 11076396, 14579113
   MetaNetX MNXR106096 Closed in the default model.

296. MAR06250
   bilirubin-bisglucuronoside [cytosol] <=> bilirubin-bisglucuronoside [extracellular]
   Genes: SLC22A10
   Evidence: PMID 12883891, 12856180, 11023036, 1554704, 18021224, 4553030, 793184, 8725559, 8781017, 12739169
   MetaNetX MNXR96253

297. MAR06136
   bilirubin-bisglucuronoside [extracellular] + glutathionyl-leukotriene C4 [cytosol] + HCO3- [cytosol] => bilirubin-bisglucuronoside [cytosol] + glutathionyl-leukotriene C4 [extracellular] + HCO3- [extracellular]
   Genes: SLCO1B1
   Evidence: PMID 14579113, 11076396
   MetaNetX MNXR106127 Closed in the default model.

298. Glucuronidated Compound Transport
   bilirubin-bisglucuronoside [cytosol] <=> bilirubin-bisglucuronoside [endoplasmic reticulum]
   MetaNetX MNXR96253

299. MAR01895
   ATP [endoplasmic reticulum] + bilirubin-bisglucuronoside [endoplasmic reticulum] + H2O [endoplasmic reticulum] => ADP [endoplasmic reticulum] + bilirubin-bisglucuronoside [extracellular] + H+ [endoplasmic reticulum] + Pi [endoplasmic reticulum]
   Genes: ABCC2 or ABCC1 or ABCC3
   Evidence: PMID 16983557, 16847695
   MetaNetX MNXR96252 Closed in the default model.